# Cardiolipin Biosynthesis CL(8:0/i-12:0/a-21:0/i-24:0) (SMP0429402)

Organism: Mus musculus
Category: Metabolite Pathway / Metabolic

## Description
Cardiolipin (CL) is an important component of the inner mitochondrial membrane where it constitutes about 20% of the total lipid composition. It is essential for the optimal function of numerous enzymes that are involved in mitochondrial energy metabolism (Wikipedia). Cardiolipin biosynthesis occurs mainly in the mitochondria, but there also exists an alternative synthesis route for CDP-diacylglycerol that takes place in the endoplasmic reticulum. This second route may supplement this pathway. All membrane-localized enzymes are coloured dark green in the image. First, dihydroxyacetone phosphate (or glycerone phosphate) from glycolysis is used by the cytosolic enzyme glycerol-3-phosphate dehydrogenase [NAD(+)] to synthesize sn-glycerol 3-phosphate. Second, the mitochondrial outer membrane enzyme glycerol-3-phosphate acyltransferase esterifies an acyl-group to the sn-1 position of sn-glycerol 3-phosphate to form 1-acyl-sn-glycerol 3-phosphate (lysophosphatidic acid or LPA). Third, the enzyme 1-acyl-sn-glycerol-3-phosphate acyltransferase converts LPA into phosphatidic acid (PA or 1,2-diacyl-sn-glycerol 3-phosphate) by esterifying an acyl-group to the sn-2 position of the glycerol backbone. PA is then transferred to the inner mitochondrial membrane to continue cardiolipin synthesis. Fourth, magnesium-dependent phosphatidate cytidylyltransferase catalyzes the conversion of PA into CDP-diacylglycerol. Fifth, CDP-diacylglycerol--glycerol-3-phosphate 3-phosphatidyltransferase synthesizes phosphatidylglycerophosphate (PGP). Sixth, phosphatidylglycerophosphatase and protein-tyrosine phosphatase dephosphorylates PGP to form phosphatidylglycerol (PG). Last, cardiolipin synthase catalyzes the synthesis of cardiolipin by transferring a phosphatidyl group from a second CDP-diacylglycerol to PG. It requires a divalent metal cation cofactor.

## References
PMID 3027100, PMID 3755721, PMID 3015943, PMID 1721057, PMID 16682971, PMID 16141072